One subsystem of RBA model of The Consensus Genome-Scale Metabolic Model of Yeast (SchubertP/DeleteriousGenes), a genome-scale metabolic model of Saccharomyces cerevisiae S288C: 488 reactions and 118 genes (part 2 of 3).

reaction | equation | compartment | EC | gene rule | PMID
L-alanine transport (iso1) | H+ [extracellular] + L-alanine [extracellular] -> H+ [cytoplasm] + L-alanine [cytoplasm] + fwd efficiency ALAt2r_iso1_enzyme [cytoplasm] | several | - | AGP1 [YCL025C] | 7495881, 9489675
L-alanine transport (iso2) | H+ [extracellular] + L-alanine [extracellular] -> H+ [cytoplasm] + L-alanine [cytoplasm] + fwd efficiency ALAt2r_iso2_enzyme [cytoplasm] | several | - | GAP1 [YKR039W] | 7495881, 9489675
L-alanine transport (iso3) | H+ [extracellular] + L-alanine [extracellular] -> H+ [cytoplasm] + L-alanine [cytoplasm] + fwd efficiency ALAt2r_iso3_enzyme [cytoplasm] | several | - | PUT4 [YOR348C] | 7495881, 9489675
L-alanine transport (iso4) | H+ [extracellular] + L-alanine [extracellular] -> H+ [cytoplasm] + L-alanine [cytoplasm] + fwd efficiency ALAt2r_iso4_enzyme [cytoplasm] | several | - | DIP5 [YPL265W] | 7495881, 9489675
D-arabinose transport (iso1) | D-arabinose [extracellular] + rev efficiency ARAB_Dt_iso1_enzyme [cytoplasm] <-> D-arabinose [cytoplasm] + fwd efficiency ARAB_Dt_iso1_enzyme [cytoplasm] | several | - | HXT7 [YDR342C] | -
D-arabinose transport (iso2) | D-arabinose [extracellular] + rev efficiency ARAB_Dt_iso2_enzyme [cytoplasm] <-> D-arabinose [cytoplasm] + fwd efficiency ARAB_Dt_iso2_enzyme [cytoplasm] | several | - | HXT4 [YHR092C] | -
L-arabinoase transport (iso1) | L-arabinose [extracellular] + rev efficiency ARAB_Lt_iso1_enzyme [cytoplasm] <-> L-arabinose [cytoplasm] + fwd efficiency ARAB_Lt_iso1_enzyme [cytoplasm] | several | - | HXT7 [YDR342C] | -
L-arabinoase transport (iso2) | L-arabinose [extracellular] + rev efficiency ARAB_Lt_iso2_enzyme [cytoplasm] <-> L-arabinose [cytoplasm] + fwd efficiency ARAB_Lt_iso2_enzyme [cytoplasm] | several | - | HXT4 [YHR092C] | -
L-arganine transport (iso1) | H+ [extracellular] + L-arginine [extracellular] -> H+ [cytoplasm] + L-arginine [cytoplasm] + fwd efficiency ARGt2r_iso1_enzyme [cytoplasm] | several | - | CAN1 [YEL063C] | -
L-arganine transport (iso2) | H+ [extracellular] + L-arginine [extracellular] -> H+ [cytoplasm] + L-arginine [cytoplasm] + fwd efficiency ARGt2r_iso2_enzyme [cytoplasm] | several | - | GAP1 [YKR039W] | -
L-arganine transport (iso3) | H+ [extracellular] + L-arginine [extracellular] -> H+ [cytoplasm] + L-arginine [cytoplasm] + fwd efficiency ARGt2r_iso3_enzyme [cytoplasm] | several | - | ALP1 [YNL270C] | -
L-asparagine transport (iso1) | H+ [extracellular] + L-asparagine [extracellular] -> H+ [cytoplasm] + L-asparagine [cytoplasm] + fwd efficiency ASNt2r_iso1_enzyme [cytoplasm] | several | - | AGP1 [YCL025C] | 8660458
L-asparagine transport (iso2) | H+ [extracellular] + L-asparagine [extracellular] -> H+ [cytoplasm] + L-asparagine [cytoplasm] + fwd efficiency ASNt2r_iso2_enzyme [cytoplasm] | several | - | GNP1 [YDR508C] | 8660458
L-asparagine transport (iso3) | H+ [extracellular] + L-asparagine [extracellular] -> H+ [cytoplasm] + L-asparagine [cytoplasm] + fwd efficiency ASNt2r_iso3_enzyme [cytoplasm] | several | - | GAP1 [YKR039W] | 8660458
L-asparagine transport (iso4) | H+ [extracellular] + L-asparagine [extracellular] -> H+ [cytoplasm] + L-asparagine [cytoplasm] + fwd efficiency ASNt2r_iso4_enzyme [cytoplasm] | several | - | DIP5 [YPL265W] | 8660458
L-aspartate transport (iso1) | H+ [extracellular] + L-aspartate [extracellular] -> H+ [cytoplasm] + L-aspartate [cytoplasm] + fwd efficiency ASPt2r_iso1_enzyme [cytoplasm] | several | - | AGP3 [YFL055W] | -
L-aspartate transport (iso2) | H+ [extracellular] + L-aspartate [extracellular] -> H+ [cytoplasm] + L-aspartate [cytoplasm] + fwd efficiency ASPt2r_iso2_enzyme [cytoplasm] | several | - | GAP1 [YKR039W] | -
L-aspartate transport (iso3) | H+ [extracellular] + L-aspartate [extracellular] -> H+ [cytoplasm] + L-aspartate [cytoplasm] + fwd efficiency ASPt2r_iso3_enzyme [cytoplasm] | several | - | DIP5 [YPL265W] | -
ATPase, plasma membrane (iso1) | ATP [cytoplasm] + H2O [cytoplasm] -> ADP [cytoplasm] + H+ [extracellular] + phosphate [cytoplasm] + fwd efficiency ATPS_iso1_enzyme [cytoplasm] | several | 3.6.1.5, 3.6.3.6 | PMA1 [YGL008C] | 10409709
ATPase, plasma membrane (iso2) | ATP [cytoplasm] + H2O [cytoplasm] -> ADP [cytoplasm] + H+ [extracellular] + phosphate [cytoplasm] + fwd efficiency ATPS_iso2_enzyme [cytoplasm] | several | 3.6.1.5, 3.6.3.6 | PMA2 [YPL036W] | 10409709
Ca(2+) transport (iso1) | H+ [extracellular] + Ca(2+) [extracellular] -> H+ [cytoplasm] + Ca(2+) [cytoplasm] + fwd efficiency CA2t2_iso1_enzyme [cytoplasm] | several | - | SMF2 [YHR050W] | -
Ca(2+) transport (iso2) | H+ [extracellular] + Ca(2+) [extracellular] -> H+ [cytoplasm] + Ca(2+) [cytoplasm] + fwd efficiency CA2t2_iso2_enzyme [cytoplasm] | several | - | SMF1 [YOL122C] | -
cytosine transport (iso1) | cytosine [extracellular] + H+ [extracellular] -> cytosine [cytoplasm] + H+ [cytoplasm] + fwd efficiency CSNt2_iso1_enzyme [cytoplasm] | several | - | FCY2 [YER056C] | -
cytosine transport (iso2) | cytosine [extracellular] + H+ [extracellular] -> cytosine [cytoplasm] + H+ [cytoplasm] + fwd efficiency CSNt2_iso2_enzyme [cytoplasm] | several | - | FCY21 [YER060W] | -
cytosine transport (iso3) | cytosine [extracellular] + H+ [extracellular] -> cytosine [cytoplasm] + H+ [cytoplasm] + fwd efficiency CSNt2_iso3_enzyme [cytoplasm] | several | - | FCY22 [YER060W-A] | -
cytosine transport (iso4) | cytosine [extracellular] + H+ [extracellular] -> cytosine [cytoplasm] + H+ [cytoplasm] + fwd efficiency CSNt2_iso4_enzyme [cytoplasm] | several | - | TPN1 [YGL186C] | -
Cu2(+) transport (iso1) | H+ [extracellular] + Cu2(+) [extracellular] -> H+ [cytoplasm] + Cu2(+) [cytoplasm] + fwd efficiency CU2t2_iso1_enzyme [cytoplasm] | several | - | SMF2 [YHR050W] | -
Cu2(+) transport (iso2) | H+ [extracellular] + Cu2(+) [extracellular] -> H+ [cytoplasm] + Cu2(+) [cytoplasm] + fwd efficiency CU2t2_iso2_enzyme [cytoplasm] | several | - | SMF1 [YOL122C] | -
L-cystine transport (iso1) | H+ [extracellular] + L-cysteine [extracellular] -> H+ [cytoplasm] + L-cysteine [cytoplasm] + fwd efficiency CYSt2r_iso1_enzyme [cytoplasm] | several | - | BAP2 [YBR068C] | 9573211
L-cystine transport (iso2) | H+ [extracellular] + L-cysteine [extracellular] -> H+ [cytoplasm] + L-cysteine [cytoplasm] + fwd efficiency CYSt2r_iso2_enzyme [cytoplasm] | several | - | TAT1 [YBR069C] | 9573211
L-cystine transport (iso3) | H+ [extracellular] + L-cysteine [extracellular] -> H+ [cytoplasm] + L-cysteine [cytoplasm] + fwd efficiency CYSt2r_iso3_enzyme [cytoplasm] | several | - | AGP1 [YCL025C] | 9573211
L-cystine transport (iso4) | H+ [extracellular] + L-cysteine [extracellular] -> H+ [cytoplasm] + L-cysteine [cytoplasm] + fwd efficiency CYSt2r_iso4_enzyme [cytoplasm] | several | - | BAP3 [YDR046C] | 9573211
L-cystine transport (iso5) | H+ [extracellular] + L-cysteine [extracellular] -> H+ [cytoplasm] + L-cysteine [cytoplasm] + fwd efficiency CYSt2r_iso5_enzyme [cytoplasm] | several | - | GNP1 [YDR508C] | 9573211
L-cystine transport (iso6) | H+ [extracellular] + L-cysteine [extracellular] -> H+ [cytoplasm] + L-cysteine [cytoplasm] + fwd efficiency CYSt2r_iso6_enzyme [cytoplasm] | several | - | GAP1 [YKR039W] | 9573211
L-cystine transport (iso7) | H+ [extracellular] + L-cysteine [extracellular] -> H+ [cytoplasm] + L-cysteine [cytoplasm] + fwd efficiency CYSt2r_iso7_enzyme [cytoplasm] | several | - | TAT2 [YOL020W] | 9573211
chloride transport (iso1) | chloride [extracellular] + rev efficiency Clt_iso1_enzyme [cytoplasm] <-> chloride [cytoplasm] + fwd efficiency Clt_iso1_enzyme [cytoplasm] | several | - | GEF1 [YJR040W] | -
chloride transport (iso2) | chloride [extracellular] + rev efficiency Clt_iso2_enzyme [cytoplasm] <-> chloride [cytoplasm] + fwd efficiency Clt_iso2_enzyme [cytoplasm] | several | - | BOR1 [YNL275W] | -
2-deoxy-D-ribose transport (iso1) | 2-deoxy-D-ribose [extracellular] + rev efficiency DRIBt_iso1_enzyme [cytoplasm] <-> 2-deoxy-D-ribose [cytoplasm] + fwd efficiency DRIBt_iso1_enzyme [cytoplasm] | several | - | HXT7 [YDR342C] | -
2-deoxy-D-ribose transport (iso2) | 2-deoxy-D-ribose [extracellular] + rev efficiency DRIBt_iso2_enzyme [cytoplasm] <-> 2-deoxy-D-ribose [cytoplasm] + fwd efficiency DRIBt_iso2_enzyme [cytoplasm] | several | - | HXT4 [YHR092C] | -
episterol transport (iso1) | episterol [extracellular] + rev efficiency EPISTt_iso1_enzyme [cytoplasm] <-> episterol [cytoplasm] + fwd efficiency EPISTt_iso1_enzyme [cytoplasm] | several | - | PDR11 [YIL013C] | 12077145
episterol transport (iso2) | episterol [extracellular] + rev efficiency EPISTt_iso2_enzyme [cytoplasm] <-> episterol [cytoplasm] + fwd efficiency EPISTt_iso2_enzyme [cytoplasm] | several | - | AUS1 [YOR011W] | 12077145
ergosterol transport (iso1) | ergosterol [extracellular] + rev efficiency ERGSTt_iso1_enzyme [cytoplasm] <-> ergosterol [cytoplasm] + fwd efficiency ERGSTt_iso1_enzyme [cytoplasm] | several | - | PDR11 [YIL013C] | 12077145
ergosterol transport (iso2) | ergosterol [extracellular] + rev efficiency ERGSTt_iso2_enzyme [cytoplasm] <-> ergosterol [cytoplasm] + fwd efficiency ERGSTt_iso2_enzyme [cytoplasm] | several | - | AUS1 [YOR011W] | 12077145
iron (II) transport (iso1) | iron(2+) [extracellular] -> iron(2+) [cytoplasm] + fwd efficiency FE2t_iso1_enzyme [cytoplasm] | several | - | FET3 [YMR058W] | 9115232
iron (II) transport (iso2) | iron(2+) [extracellular] -> iron(2+) [cytoplasm] + fwd efficiency FE2t_iso2_enzyme [cytoplasm] | several | - | FET4 [YMR319C] | 9115232
fecosterol transport (iso1) | fecosterol [extracellular] + rev efficiency FECOSTt_iso1_enzyme [cytoplasm] <-> fecosterol [cytoplasm] + fwd efficiency FECOSTt_iso1_enzyme [cytoplasm] | several | - | PDR11 [YIL013C] | 12077145
fecosterol transport (iso2) | fecosterol [extracellular] + rev efficiency FECOSTt_iso2_enzyme [cytoplasm] <-> fecosterol [cytoplasm] + fwd efficiency FECOSTt_iso2_enzyme [cytoplasm] | several | - | AUS1 [YOR011W] | 12077145
D-fructose transport (iso1) | D-fructose [extracellular] -> D-fructose [cytoplasm] + fwd efficiency FRUt2_iso1_enzyme [cytoplasm] | several | - | HXT15 [YDL245C] | -
D-fructose transport (iso2) | D-fructose [extracellular] -> D-fructose [cytoplasm] + fwd efficiency FRUt2_iso2_enzyme [cytoplasm] | several | - | HXT7 [YDR342C] | -
D-fructose transport (iso3) | D-fructose [extracellular] -> D-fructose [cytoplasm] + fwd efficiency FRUt2_iso3_enzyme [cytoplasm] | several | - | HXT6 [YDR343C] | -
D-fructose transport (iso4) | D-fructose [extracellular] -> D-fructose [cytoplasm] + fwd efficiency FRUt2_iso4_enzyme [cytoplasm] | several | - | HXT3 [YDR345C] | -
D-fructose transport (iso5) | D-fructose [extracellular] -> D-fructose [cytoplasm] + fwd efficiency FRUt2_iso5_enzyme [cytoplasm] | several | - | HXT13 [YEL069C] | -
D-fructose transport (iso6) | D-fructose [extracellular] -> D-fructose [cytoplasm] + fwd efficiency FRUt2_iso6_enzyme [cytoplasm] | several | - | HXT10 [YFL011W] | -
D-fructose transport (iso7) | D-fructose [extracellular] -> D-fructose [cytoplasm] + fwd efficiency FRUt2_iso7_enzyme [cytoplasm] | several | - | HXT4 [YHR092C] | -
D-fructose transport (iso8) | D-fructose [extracellular] -> D-fructose [cytoplasm] + fwd efficiency FRUt2_iso8_enzyme [cytoplasm] | several | - | HXT1 [YHR094C] | -
D-fructose transport (iso9) | D-fructose [extracellular] -> D-fructose [cytoplasm] + fwd efficiency FRUt2_iso9_enzyme [cytoplasm] | several | - | HXT5 [YHR096C] | -
D-fructose transport (iso10) | D-fructose [extracellular] -> D-fructose [cytoplasm] + fwd efficiency FRUt2_iso10_enzyme [cytoplasm] | several | - | HXT8 [YJL214W] | -
D-fructose transport (iso11) | D-fructose [extracellular] -> D-fructose [cytoplasm] + fwd efficiency FRUt2_iso11_enzyme [cytoplasm] | several | - | HXT9 [YJL219W] | -
D-fructose transport (iso12) | D-fructose [extracellular] -> D-fructose [cytoplasm] + fwd efficiency FRUt2_iso12_enzyme [cytoplasm] | several | - | HXT16 [YJR158W] | -
D-fructose transport (iso13) | D-fructose [extracellular] -> D-fructose [cytoplasm] + fwd efficiency FRUt2_iso13_enzyme [cytoplasm] | several | - | HXT2 [YMR011W] | -
D-fructose transport (iso14) | D-fructose [extracellular] -> D-fructose [cytoplasm] + fwd efficiency FRUt2_iso14_enzyme [cytoplasm] | several | - | HXT17 [YNR072W] | -
D-fructose transport (iso15) | D-fructose [extracellular] -> D-fructose [cytoplasm] + fwd efficiency FRUt2_iso15_enzyme [cytoplasm] | several | - | HXT11 [YOL156W] | -
D-galactose transport (iso1) | D-galactose [extracellular] + H+ [extracellular] -> D-galactose [cytoplasm] + H+ [cytoplasm] + fwd efficiency GALt2_iso1_enzyme [cytoplasm] | several | - | HXT10 [YFL011W] | -
D-galactose transport (iso2) | D-galactose [extracellular] + H+ [extracellular] -> D-galactose [cytoplasm] + H+ [cytoplasm] + fwd efficiency GALt2_iso2_enzyme [cytoplasm] | several | - | HXT9 [YJL219W] | -
D-galactose transport (iso3) | D-galactose [extracellular] + H+ [extracellular] -> D-galactose [cytoplasm] + H+ [cytoplasm] + fwd efficiency GALt2_iso3_enzyme [cytoplasm] | several | - | GAL2 [YLR081W] | -
D-galactose transport (iso4) | D-galactose [extracellular] + H+ [extracellular] -> D-galactose [cytoplasm] + H+ [cytoplasm] + fwd efficiency GALt2_iso4_enzyme [cytoplasm] | several | - | HXT14 [YNL318C] | -
D-galactose transport (iso5) | D-galactose [extracellular] + H+ [extracellular] -> D-galactose [cytoplasm] + H+ [cytoplasm] + fwd efficiency GALt2_iso5_enzyme [cytoplasm] | several | - | HXT11 [YOL156W] | -
glucose transport (iso1) | D-glucose [extracellular] -> D-glucose [cytoplasm] + fwd efficiency GLCt1_iso1_enzyme [cytoplasm] | several | - | HXT15 [YDL245C] | 10618490
glucose transport (iso2) | D-glucose [extracellular] -> D-glucose [cytoplasm] + fwd efficiency GLCt1_iso2_enzyme [cytoplasm] | several | - | MPH2 [YDL247W] | 10618490
glucose transport (iso3) | D-glucose [extracellular] -> D-glucose [cytoplasm] + fwd efficiency GLCt1_iso3_enzyme [cytoplasm] | several | - | HXT7 [YDR342C] | 10618490
glucose transport (iso4) | D-glucose [extracellular] -> D-glucose [cytoplasm] + fwd efficiency GLCt1_iso4_enzyme [cytoplasm] | several | - | HXT6 [YDR343C] | 10618490
glucose transport (iso5) | D-glucose [extracellular] -> D-glucose [cytoplasm] + fwd efficiency GLCt1_iso5_enzyme [cytoplasm] | several | - | HXT3 [YDR345C] | 10618490
glucose transport (iso6) | D-glucose [extracellular] -> D-glucose [cytoplasm] + fwd efficiency GLCt1_iso6_enzyme [cytoplasm] | several | - | CIN10 [YDR387C] | 10618490
glucose transport (iso7) | D-glucose [extracellular] -> D-glucose [cytoplasm] + fwd efficiency GLCt1_iso7_enzyme [cytoplasm] | several | - | STL1 [YDR536W] | 10618490
glucose transport (iso8) | D-glucose [extracellular] -> D-glucose [cytoplasm] + fwd efficiency GLCt1_iso8_enzyme [cytoplasm] | several | - | HXT13 [YEL069C] | 10618490
glucose transport (iso9) | D-glucose [extracellular] -> D-glucose [cytoplasm] + fwd efficiency GLCt1_iso9_enzyme [cytoplasm] | several | - | HXT10 [YFL011W] | 10618490
glucose transport (iso10) | D-glucose [extracellular] -> D-glucose [cytoplasm] + fwd efficiency GLCt1_iso10_enzyme [cytoplasm] | several | - | HXT4 [YHR092C] | 10618490
glucose transport (iso11) | D-glucose [extracellular] -> D-glucose [cytoplasm] + fwd efficiency GLCt1_iso11_enzyme [cytoplasm] | several | - | HXT1 [YHR094C] | 10618490
glucose transport (iso12) | D-glucose [extracellular] -> D-glucose [cytoplasm] + fwd efficiency GLCt1_iso12_enzyme [cytoplasm] | several | - | HXT5 [YHR096C] | 10618490
glucose transport (iso13) | D-glucose [extracellular] -> D-glucose [cytoplasm] + fwd efficiency GLCt1_iso13_enzyme [cytoplasm] | several | - | HXT8 [YJL214W] | 10618490
glucose transport (iso14) | D-glucose [extracellular] -> D-glucose [cytoplasm] + fwd efficiency GLCt1_iso14_enzyme [cytoplasm] | several | - | HXT9 [YJL219W] | 10618490
glucose transport (iso15) | D-glucose [extracellular] -> D-glucose [cytoplasm] + fwd efficiency GLCt1_iso15_enzyme [cytoplasm] | several | - | HXT16 [YJR158W] | 10618490
glucose transport (iso16) | D-glucose [extracellular] -> D-glucose [cytoplasm] + fwd efficiency GLCt1_iso16_enzyme [cytoplasm] | several | - | MPH3 [YJR160C] | 10618490
glucose transport (iso17) | D-glucose [extracellular] -> D-glucose [cytoplasm] + fwd efficiency GLCt1_iso17_enzyme [cytoplasm] | several | - | GAL2 [YLR081W] | 10618490
glucose transport (iso18) | D-glucose [extracellular] -> D-glucose [cytoplasm] + fwd efficiency GLCt1_iso18_enzyme [cytoplasm] | several | - | HXT2 [YMR011W] | 10618490
glucose transport (iso19) | D-glucose [extracellular] -> D-glucose [cytoplasm] + fwd efficiency GLCt1_iso19_enzyme [cytoplasm] | several | - | HXT17 [YNR072W] | 10618490
glucose transport (iso20) | D-glucose [extracellular] -> D-glucose [cytoplasm] + fwd efficiency GLCt1_iso20_enzyme [cytoplasm] | several | - | HXT11 [YOL156W] | 10618490
L-glutamine transport (iso1) | H+ [extracellular] + L-glutamine [extracellular] -> H+ [cytoplasm] + L-glutamine [cytoplasm] + fwd efficiency GLNt2r_iso1_enzyme [cytoplasm] | several | - | AGP1 [YCL025C] | -
L-glutamine transport (iso2) | H+ [extracellular] + L-glutamine [extracellular] -> H+ [cytoplasm] + L-glutamine [cytoplasm] + fwd efficiency GLNt2r_iso2_enzyme [cytoplasm] | several | - | GNP1 [YDR508C] | -
L-glutamine transport (iso3) | H+ [extracellular] + L-glutamine [extracellular] -> H+ [cytoplasm] + L-glutamine [cytoplasm] + fwd efficiency GLNt2r_iso3_enzyme [cytoplasm] | several | - | GAP1 [YKR039W] | -
L-glutamine transport (iso4) | H+ [extracellular] + L-glutamine [extracellular] -> H+ [cytoplasm] + L-glutamine [cytoplasm] + fwd efficiency GLNt2r_iso4_enzyme [cytoplasm] | several | - | DIP5 [YPL265W] | -
L-glutamate transport (iso1) | H+ [extracellular] + L-glutamate [extracellular] -> H+ [cytoplasm] + L-glutamate [cytoplasm] + fwd efficiency GLUt2r_iso1_enzyme [cytoplasm] | several | - | AGP1 [YCL025C] | -
L-glutamate transport (iso2) | H+ [extracellular] + L-glutamate [extracellular] -> H+ [cytoplasm] + L-glutamate [cytoplasm] + fwd efficiency GLUt2r_iso2_enzyme [cytoplasm] | several | - | AGP3 [YFL055W] | -
L-glutamate transport (iso3) | H+ [extracellular] + L-glutamate [extracellular] -> H+ [cytoplasm] + L-glutamate [cytoplasm] + fwd efficiency GLUt2r_iso3_enzyme [cytoplasm] | several | - | GAP1 [YKR039W] | -
L-glutamate transport (iso4) | H+ [extracellular] + L-glutamate [extracellular] -> H+ [cytoplasm] + L-glutamate [cytoplasm] + fwd efficiency GLUt2r_iso4_enzyme [cytoplasm] | several | - | DIP5 [YPL265W] | -
glycine transport (iso1) | H+ [extracellular] + L-glycine [extracellular] + rev efficiency GLYt2r_iso1_enzyme [cytoplasm] <-> H+ [cytoplasm] + L-glycine [cytoplasm] + fwd efficiency GLYt2r_iso1_enzyme [cytoplasm] | several | - | AGP1 [YCL025C] | 9573211
glycine transport (iso2) | H+ [extracellular] + L-glycine [extracellular] + rev efficiency GLYt2r_iso2_enzyme [cytoplasm] <-> H+ [cytoplasm] + L-glycine [cytoplasm] + fwd efficiency GLYt2r_iso2_enzyme [cytoplasm] | several | - | GAP1 [YKR039W] | 9573211
glycine transport (iso3) | H+ [extracellular] + L-glycine [extracellular] + rev efficiency GLYt2r_iso3_enzyme [cytoplasm] <-> H+ [cytoplasm] + L-glycine [cytoplasm] + fwd efficiency GLYt2r_iso3_enzyme [cytoplasm] | several | - | TAT2 [YOL020W] | 9573211
glycine transport (iso4) | H+ [extracellular] + L-glycine [extracellular] + rev efficiency GLYt2r_iso4_enzyme [cytoplasm] <-> H+ [cytoplasm] + L-glycine [cytoplasm] + fwd efficiency GLYt2r_iso4_enzyme [cytoplasm] | several | - | PUT4 [YOR348C] | 9573211
glycine transport (iso5) | H+ [extracellular] + L-glycine [extracellular] + rev efficiency GLYt2r_iso5_enzyme [cytoplasm] <-> H+ [cytoplasm] + L-glycine [cytoplasm] + fwd efficiency GLYt2r_iso5_enzyme [cytoplasm] | several | - | DIP5 [YPL265W] | 9573211
guanine transport (iso1) | guanine [extracellular] + H+ [extracellular] -> guanine [cytoplasm] + H+ [cytoplasm] + fwd efficiency GUAt2r_iso1_enzyme [cytoplasm] | several | - | FCY2 [YER056C] | -
guanine transport (iso2) | guanine [extracellular] + H+ [extracellular] -> guanine [cytoplasm] + H+ [cytoplasm] + fwd efficiency GUAt2r_iso2_enzyme [cytoplasm] | several | - | FCY21 [YER060W] | -
guanine transport (iso3) | guanine [extracellular] + H+ [extracellular] -> guanine [cytoplasm] + H+ [cytoplasm] + fwd efficiency GUAt2r_iso3_enzyme [cytoplasm] | several | - | FCY22 [YER060W-A] | -
water diffusion (iso1) | H2O [extracellular] + rev efficiency H2Ot_iso1_enzyme [cytoplasm] <-> H2O [cytoplasm] + fwd efficiency H2Ot_iso1_enzyme [cytoplasm] | several | - | AQY2 [YLL052C] | 9765289
water diffusion (iso2) | H2O [extracellular] + rev efficiency H2Ot_iso2_enzyme [cytoplasm] <-> H2O [cytoplasm] + fwd efficiency H2Ot_iso2_enzyme [cytoplasm] | several | - | AQY1 [YPR192W] | 9765289
L-histidine transport (iso1) | H+ [extracellular] + L-histidine [extracellular] -> H+ [cytoplasm] + L-histidine [cytoplasm] + fwd efficiency HISt2r_iso1_enzyme [cytoplasm] | several | - | TAT1 [YBR069C] | -
L-histidine transport (iso2) | H+ [extracellular] + L-histidine [extracellular] -> H+ [cytoplasm] + L-histidine [cytoplasm] + fwd efficiency HISt2r_iso2_enzyme [cytoplasm] | several | - | HIP1 [YGR191W] | -
L-histidine transport (iso3) | H+ [extracellular] + L-histidine [extracellular] -> H+ [cytoplasm] + L-histidine [cytoplasm] + fwd efficiency HISt2r_iso3_enzyme [cytoplasm] | several | - | GAP1 [YKR039W] | -
L-isoleucine transport (iso1) | H+ [extracellular] + L-isoleucine [extracellular] -> H+ [cytoplasm] + L-isoleucine [cytoplasm] + fwd efficiency ILEt2r_iso1_enzyme [cytoplasm] | several | - | BAP2 [YBR068C] | -
L-isoleucine transport (iso2) | H+ [extracellular] + L-isoleucine [extracellular] -> H+ [cytoplasm] + L-isoleucine [cytoplasm] + fwd efficiency ILEt2r_iso2_enzyme [cytoplasm] | several | - | TAT1 [YBR069C] | -
L-isoleucine transport (iso3) | H+ [extracellular] + L-isoleucine [extracellular] -> H+ [cytoplasm] + L-isoleucine [cytoplasm] + fwd efficiency ILEt2r_iso3_enzyme [cytoplasm] | several | - | AGP1 [YCL025C] | -
L-isoleucine transport (iso4) | H+ [extracellular] + L-isoleucine [extracellular] -> H+ [cytoplasm] + L-isoleucine [cytoplasm] + fwd efficiency ILEt2r_iso4_enzyme [cytoplasm] | several | - | BAP3 [YDR046C] | -
L-isoleucine transport (iso5) | H+ [extracellular] + L-isoleucine [extracellular] -> H+ [cytoplasm] + L-isoleucine [cytoplasm] + fwd efficiency ILEt2r_iso5_enzyme [cytoplasm] | several | - | GAP1 [YKR039W] | -
inositol transport (iso1) | H+ [extracellular] + myo-inositol [extracellular] -> H+ [cytoplasm] + myo-inositol [cytoplasm] + fwd efficiency INSTt2_iso1_enzyme [cytoplasm] | several | - | ITR1 [YDR497C] | -
inositol transport (iso2) | H+ [extracellular] + myo-inositol [extracellular] -> H+ [cytoplasm] + myo-inositol [cytoplasm] + fwd efficiency INSTt2_iso2_enzyme [cytoplasm] | several | - | ITR2 [YOL103W] | -
lanosterol transport (iso1) | lanosterol [extracellular] + rev efficiency LANOSTt_iso1_enzyme [cytoplasm] <-> lanosterol [cytoplasm] + fwd efficiency LANOSTt_iso1_enzyme [cytoplasm] | several | - | PDR11 [YIL013C] | 12077145
lanosterol transport (iso2) | lanosterol [extracellular] + rev efficiency LANOSTt_iso2_enzyme [cytoplasm] <-> lanosterol [cytoplasm] + fwd efficiency LANOSTt_iso2_enzyme [cytoplasm] | several | - | AUS1 [YOR011W] | 12077145
L-leucine transport (iso1) | H+ [extracellular] + L-leucine [extracellular] -> H+ [cytoplasm] + L-leucine [cytoplasm] + fwd efficiency LEUt2r_iso1_enzyme [cytoplasm] | several | - | BAP2 [YBR068C] | -
L-leucine transport (iso2) | H+ [extracellular] + L-leucine [extracellular] -> H+ [cytoplasm] + L-leucine [cytoplasm] + fwd efficiency LEUt2r_iso2_enzyme [cytoplasm] | several | - | TAT1 [YBR069C] | -
L-leucine transport (iso3) | H+ [extracellular] + L-leucine [extracellular] -> H+ [cytoplasm] + L-leucine [cytoplasm] + fwd efficiency LEUt2r_iso3_enzyme [cytoplasm] | several | - | AGP1 [YCL025C] | -
L-leucine transport (iso4) | H+ [extracellular] + L-leucine [extracellular] -> H+ [cytoplasm] + L-leucine [cytoplasm] + fwd efficiency LEUt2r_iso4_enzyme [cytoplasm] | several | - | BAP3 [YDR046C] | -
L-leucine transport (iso5) | H+ [extracellular] + L-leucine [extracellular] -> H+ [cytoplasm] + L-leucine [cytoplasm] + fwd efficiency LEUt2r_iso5_enzyme [cytoplasm] | several | - | GNP1 [YDR508C] | -
L-leucine transport (iso6) | H+ [extracellular] + L-leucine [extracellular] -> H+ [cytoplasm] + L-leucine [cytoplasm] + fwd efficiency LEUt2r_iso6_enzyme [cytoplasm] | several | - | GAP1 [YKR039W] | -
L-lysine transport (iso1) | H+ [extracellular] + L-lysine [extracellular] -> H+ [cytoplasm] + L-lysine [cytoplasm] + fwd efficiency LYSt2r_iso1_enzyme [cytoplasm] | several | - | HIP1 [YGR191W] | -
L-lysine transport (iso2) | H+ [extracellular] + L-lysine [extracellular] -> H+ [cytoplasm] + L-lysine [cytoplasm] + fwd efficiency LYSt2r_iso2_enzyme [cytoplasm] | several | - | GAP1 [YKR039W] | -
L-lysine transport (iso3) | H+ [extracellular] + L-lysine [extracellular] -> H+ [cytoplasm] + L-lysine [cytoplasm] + fwd efficiency LYSt2r_iso3_enzyme [cytoplasm] | several | - | LYP1 [YNL268W] | -
maltose transport (iso1) | H+ [extracellular] + maltose [extracellular] -> H+ [cytoplasm] + maltose [cytoplasm] + fwd efficiency MALTt2_iso1_enzyme [cytoplasm] | several | - | MAL31 [YBR298C] | 7483839
maltose transport (iso2) | H+ [extracellular] + maltose [extracellular] -> H+ [cytoplasm] + maltose [cytoplasm] + fwd efficiency MALTt2_iso2_enzyme [cytoplasm] | several | - | MPH2 [YDL247W] | 7483839
maltose transport (iso3) | H+ [extracellular] + maltose [extracellular] -> H+ [cytoplasm] + maltose [cytoplasm] + fwd efficiency MALTt2_iso3_enzyme [cytoplasm] | several | - | MAL11 [YGR289C] | 7483839
maltose transport (iso4) | H+ [extracellular] + maltose [extracellular] -> H+ [cytoplasm] + maltose [cytoplasm] + fwd efficiency MALTt2_iso4_enzyme [cytoplasm] | several | - | MPH3 [YJR160C] | 7483839
D-mannose transport (iso1) | D-mannose [extracellular] + H+ [extracellular] -> D-mannose [cytoplasm] + H+ [cytoplasm] + fwd efficiency MANt2_iso1_enzyme [cytoplasm] | several | - | HXT15 [YDL245C] | -
D-mannose transport (iso2) | D-mannose [extracellular] + H+ [extracellular] -> D-mannose [cytoplasm] + H+ [cytoplasm] + fwd efficiency MANt2_iso2_enzyme [cytoplasm] | several | - | HXT7 [YDR342C] | -
D-mannose transport (iso3) | D-mannose [extracellular] + H+ [extracellular] -> D-mannose [cytoplasm] + H+ [cytoplasm] + fwd efficiency MANt2_iso3_enzyme [cytoplasm] | several | - | HXT6 [YDR343C] | -
D-mannose transport (iso4) | D-mannose [extracellular] + H+ [extracellular] -> D-mannose [cytoplasm] + H+ [cytoplasm] + fwd efficiency MANt2_iso4_enzyme [cytoplasm] | several | - | HXT3 [YDR345C] | -
D-mannose transport (iso5) | D-mannose [extracellular] + H+ [extracellular] -> D-mannose [cytoplasm] + H+ [cytoplasm] + fwd efficiency MANt2_iso5_enzyme [cytoplasm] | several | - | HXT13 [YEL069C] | -
D-mannose transport (iso6) | D-mannose [extracellular] + H+ [extracellular] -> D-mannose [cytoplasm] + H+ [cytoplasm] + fwd efficiency MANt2_iso6_enzyme [cytoplasm] | several | - | HXT10 [YFL011W] | -
D-mannose transport (iso7) | D-mannose [extracellular] + H+ [extracellular] -> D-mannose [cytoplasm] + H+ [cytoplasm] + fwd efficiency MANt2_iso7_enzyme [cytoplasm] | several | - | HXT1 [YHR094C] | -
D-mannose transport (iso8) | D-mannose [extracellular] + H+ [extracellular] -> D-mannose [cytoplasm] + H+ [cytoplasm] + fwd efficiency MANt2_iso8_enzyme [cytoplasm] | several | - | HXT5 [YHR096C] | -
D-mannose transport (iso9) | D-mannose [extracellular] + H+ [extracellular] -> D-mannose [cytoplasm] + H+ [cytoplasm] + fwd efficiency MANt2_iso9_enzyme [cytoplasm] | several | - | HXT8 [YJL214W] | -
D-mannose transport (iso10) | D-mannose [extracellular] + H+ [extracellular] -> D-mannose [cytoplasm] + H+ [cytoplasm] + fwd efficiency MANt2_iso10_enzyme [cytoplasm] | several | - | HXT9 [YJL219W] | -
D-mannose transport (iso11) | D-mannose [extracellular] + H+ [extracellular] -> D-mannose [cytoplasm] + H+ [cytoplasm] + fwd efficiency MANt2_iso11_enzyme [cytoplasm] | several | - | HXT16 [YJR158W] | -
D-mannose transport (iso12) | D-mannose [extracellular] + H+ [extracellular] -> D-mannose [cytoplasm] + H+ [cytoplasm] + fwd efficiency MANt2_iso12_enzyme [cytoplasm] | several | - | HXT17 [YNR072W] | -
D-mannose transport (iso13) | D-mannose [extracellular] + H+ [extracellular] -> D-mannose [cytoplasm] + H+ [cytoplasm] + fwd efficiency MANt2_iso13_enzyme [cytoplasm] | several | - | HXT11 [YOL156W] | -
L-methionine transport (iso1) | H+ [extracellular] + L-methionine [extracellular] -> H+ [cytoplasm] + L-methionine [cytoplasm] + fwd efficiency METt2r_iso1_enzyme [cytoplasm] | several | - | BAP2 [YBR068C] | -
L-methionine transport (iso2) | H+ [extracellular] + L-methionine [extracellular] -> H+ [cytoplasm] + L-methionine [cytoplasm] + fwd efficiency METt2r_iso2_enzyme [cytoplasm] | several | - | AGP1 [YCL025C] | -
L-methionine transport (iso3) | H+ [extracellular] + L-methionine [extracellular] -> H+ [cytoplasm] + L-methionine [cytoplasm] + fwd efficiency METt2r_iso3_enzyme [cytoplasm] | several | - | BAP3 [YDR046C] | -
L-methionine transport (iso4) | H+ [extracellular] + L-methionine [extracellular] -> H+ [cytoplasm] + L-methionine [cytoplasm] + fwd efficiency METt2r_iso4_enzyme [cytoplasm] | several | - | GNP1 [YDR508C] | -
L-methionine transport (iso5) | H+ [extracellular] + L-methionine [extracellular] -> H+ [cytoplasm] + L-methionine [cytoplasm] + fwd efficiency METt2r_iso5_enzyme [cytoplasm] | several | - | MUP1 [YGR055W] | -
L-methionine transport (iso6) | H+ [extracellular] + L-methionine [extracellular] -> H+ [cytoplasm] + L-methionine [cytoplasm] + fwd efficiency METt2r_iso6_enzyme [cytoplasm] | several | - | MUP3 [YHL036W] | -
L-methionine transport (iso7) | H+ [extracellular] + L-methionine [extracellular] -> H+ [cytoplasm] + L-methionine [cytoplasm] + fwd efficiency METt2r_iso7_enzyme [cytoplasm] | several | - | GAP1 [YKR039W] | -
(R)-mevalonate transport (iso1) | (R)-mevalonate [extracellular] + rev efficiency MEV_Rt_iso1_enzyme [cytoplasm] <-> (R)-mevalonate [cytoplasm] + fwd efficiency MEV_Rt_iso1_enzyme [cytoplasm] | several | - | JEN1 [YKL217W] | 15215118
(R)-mevalonate transport (iso2) | (R)-mevalonate [extracellular] + rev efficiency MEV_Rt_iso2_enzyme [cytoplasm] <-> (R)-mevalonate [cytoplasm] + fwd efficiency MEV_Rt_iso2_enzyme [cytoplasm] | several | - | AQR1 [YNL065W] | 15215118
Sodium transport ATPase 5 (EC 3.6.3.7) (iso1) | ATP [cytoplasm] + H2O [cytoplasm] + sodium [cytoplasm] -> ADP [cytoplasm] + H+ [cytoplasm] + phosphate [cytoplasm] + sodium [extracellular] + fwd efficiency NAabcO_iso1_enzyme [cytoplasm] | several | 3.6.3.7 | ENA5 [YDR038C] | -

Subsystem: Transport [c, e]